Pathway: Bacterial chemotaxis - Campylobacter coli 15-537360
KEGG pathway ccq02030
Organism: Campylobacter coli 15-537360 (Prokaryotes > Bacteria > Campylobacterota > Campylobacter)
Derived from the reference map by orthology, which does not show that the pathway is active here.
Class: Cellular Processes > Cell motility

Interactions and regulation (reference wiring, genes placed by orthology)
- N149_0279 [cheA] activates N149_1061 [cheY], N149_0897 [cheB] and N149_0280 [cheV] by phosphorylation.
- N149_0897 [cheB] activates and inhibits N149_0254 [mcp] group (N149_0254 [mcp], N149_0423 [mcp], N149_0817 [mcp], N149_1511 [mcp], N149_1565 [mcp]) by demethylation.
- N149_0254 [mcp] group activates the complex of N149_0278 [cheW] + N149_0279 [cheA].
- N149_1061 [cheY] acts indirectly on the complex of fliY/fliN + fliM + fliG.
- The complex of fliY/fliN + fliM + fliG acts indirectly on the complex of motA + motB.
- N149_0896 [cheR] activates and inhibits N149_0254 [mcp] group by methylation.
- fliY/fliN inhibits N149_1061 [cheY] by dephosphorylation.

Genes
- N149_0254: methyl-accepting chemotaxis protein [K03406]
- N149_0423: methyl-accepting chemotaxis protein [K03406]
- N149_0817: HAMP domain-containing protein [K03406]
- N149_1511: methyl-accepting chemotaxis protein [K03406]
- N149_1565: methyl-accepting chemotaxis protein [K03406]
- N149_0279: response regulator [K03407; EC 2.7.13.3]
- N149_0278: chemotaxis protein CheW [K03408]
- N149_1061: response regulator [K03413]
- N149_0897: chemotaxis protein CheB [K03412; EC 3.1.1.61, 3.5.1.44]
- N149_0280: response regulator [K03415]
- N149_0896: methyltransferase domain-containing protein [K00575; EC 2.1.1.80]
- fliG (N149_0315): flagellar motor switch protein FliG [K02410]
- fliM (N149_0058): flagellar motor switch protein FliM [K02416]
- fliY (N149_0057): flagellar motor switch protein FliY [K02417]
- fliN (N149_0349): flagellar motor switch protein FliN [K02417]
- motA (N149_0335): flagellar motor stator protein MotA [K02556]
- motB (N149_0334): flagellar motor protein MotB [K02557]
